Starch and sucrose metabolism in Staphylococcus saprophyticus subsp. saprophyticus ATCC 15305 = NCTC 7292
Subsystem of 342451.11 (emmamglass/PATHGENN), a genome-scale metabolic model of Staphylococcus saprophyticus subsp. saprophyticus ATCC 15305 = NCTC 7292. It holds 11 reactions and 17 genes.
The model file names no subsystems; reactions are grouped by the subsystem or pathway that their identifiers have in BiGG, VMH, KEGG or MetaCyc, so a group may be only a fragment of its pathway.
Identifiers like theu:HPC62_18380 are KEGG genes, often of other species, which seem to stand in for this genome's matching genes.

1. 1,4-alpha-D-Glucan:orthophosphate alpha-D-glucosyltransferase, EC 2.4.1.1
   Amylose + Glucose-1-phosphate <=> Starch + Phosphate  (cytosol)
   Genes: theu:HPC62_18380

2. R06212, EC 2.7.1.69
   Sucrose + Protein N-pros-phosphohistidine <=> 6-Phosphosucrose + Protein histidine  (cytosol)
   Genes: cck:Ccar_06595 or ssp:SSP0512 or ssp:SSP0594

3. Beta-Fructofuranosidase, EC 3.2.1.26
   H2O + 6-Phosphosucrose <=> D-glucose-6-phosphate + D-Fructose  (cytosol)
   Genes: ssp:SSP0837

4. Protein-N(pai)-phosphohistidine:sugar N(pai)-phosphotransferase, EC 2.7.1.69
   Maltose + Protein N-pros-phosphohistidine <=> maltose-6-phosphate + Protein histidine  (cytosol)
   Genes: ssp:SSP0583 or ssp:SSP0234 or ssp:SSP1317

5. rxn11965, EC 2.7.1.69
   TRHL + Protein N-pros-phosphohistidine <=> Trehalose 6-phosphate + Protein histidine  (cytosol)
   Genes: ssp:SSP2282 or ssp:SSP1317

6. Alpha,Alpha-Trehalose-6-Phosphate Phosphoglucohydrolase, EC 3.2.1.122
   Trehalose 6-phosphate + H2O <=> ALPHA-D-GLUCOSE + 6-O-phosphonato-alpha-D-glucopyranose  (cytosol)
   Genes: ssp:SSP2281

7. maltose glucohydrolase, EC 3.2.1.20
   Maltose + H2O <=> 2 ALPHA-D-GLUCOSE  (cytosol)
   Genes: laci:CW733_16145 or lan:Lacal_0669 or dco:SAMEA4475696_1400 or ssp:SSP1246

8. R06088, EC 3.2.1.20, 3.2.1.26, 3.2.1.48
   H2O + Sucrose <=> FRUCTOSE + ALPHA-D-GLUCOSE  (cytosol)
   Genes: laci:CW733_16145 or lan:Lacal_0669 or dco:SAMEA4475696_1400 or ssp:SSP0837 or ssp:SSP1246

9. Hexokinase, EC 2.7.1.1, 2.7.1.4
   ATP + FRUCTOSE <=> ADP + H+ + 6-O-phosphonato-beta-D-fructofuranose  (cytosol)
   Genes: ssp:SSP0838

10. D-Glucoside glucohydrolase, EC 3.2.1.21
   D-Glucoside + H2O <=> ROH + D-Glucose  (cytosol)
   Genes: noa:BKM31_32915 or now:GBF35_11770

11. Cellobiose Glucohydrolase, EC 3.2.1.21
   CELB + H2O <=> 2 beta-D-Glucose  (cytosol)
   Genes: noa:BKM31_32915 or now:GBF35_11770

Genes: ssp:SSP2281, theu:HPC62_18380, cck:Ccar_06595, ssp:SSP0512, ssp:SSP0594, laci:CW733_16145, lan:Lacal_0669, dco:SAMEA4475696_1400, ssp:SSP1246, ssp:SSP0837, ssp:SSP0583, ssp:SSP0234, ssp:SSP1317, ssp:SSP2282, ssp:SSP0838, noa:BKM31_32915, now:GBF35_11770